Ubiquinone and other terpenoid-quinone biosynthesis in Anaeromyxobacter sp. (strain Fw109-5)
Subsystem of Path2Models BMID000000140446, a genome-scale metabolic model of Anaeromyxobacter sp. (strain Fw109-5). It holds 15 reactions and 15 genes.
The model assigns no subsystems; reactions are grouped by the KEGG pathway of their KEGG reaction, so a group may be only a fragment of its pathway. Arrows are two-way because the pipeline did not curate directions.

1. 2-polyprenylphenol,NADPH:oxygen oxidoreductase (6-hydroxylating)
   H2O + NADP(+) + 2-Polyprenyl-6-hydroxyphenol <=> H(+) + dioxygen + 2-Polyprenylphenol + NADPH  (intracellular)
   Genes: Anae109_2106

2. 4-hydroxy-3-polyprenylbenzoate carboxy-lyase, EC 4.1.1.-
   H(+) + 4-Hydroxy-3-polyprenylbenzoate <=> CO(2) + 2-Polyprenylphenol  (intracellular)
   Genes: Anae109_4203 or Anae109_4205

3. 3-octaprenyl-4-hydroxybenzoate carboxy-lyase, EC 4.1.1.-
   H(+) + 4-hydroxy-3-octaprenylbenzoate <=> CO(2) + 2-octaprenylphenol  (intracellular)
   Genes: Anae109_4203 or Anae109_4205 or MetaCyc_GHMT_4256_MONOMER or MetaCyc_GHMT_4258_MONOMER

4. R04987, EC 1.14.13.-
   3-(all-trans-octaprenyl)benzene-1,2-diol + H2O + NADP(+) <=> H(+) + 2-octaprenylphenol + dioxygen + NADPH  (intracellular)
   Genes: Anae109_2106 or MetaCyc_GHMT_2122_MONOMER

5. 4-Hydroxyphenylpyruvate:oxygen oxidoreductase (hydroxylating,decarboxylating), EC 1.13.11.27
   CO(2) + homogentisate <=> 3-(4-hydroxyphenyl)pyruvate + dioxygen  (intracellular)
   Genes: Anae109_3484 or MetaCyc_GHMT_3530_MONOMER

6. L-tyrosine:2-oxoglutarate aminotransferase, EC 2.6.1.1, 2.6.1.5, 2.6.1.57, 2.6.1.9
   2-oxoglutarate + L-tyrosine zwitterion <=> 3-(4-hydroxyphenyl)pyruvate + L-glutamate  (intracellular)
   Genes: Anae109_2066 or Anae109_0323 or Anae109_2310 or MetaCyc_GHMT_2082_MONOMER

7. R06859, EC 2.1.1.163
   H(+) + Phylloquinone + S-adenosyl-L-homocysteine <=> S-adenosyl-L-methionine + demethylphylloquinone  (intracellular)
   Genes: Anae109_4204

8. S-adenosyl-L-methione:demethylmenaquinone methyltransferase, EC 2.1.1.163
   H(+) + S-adenosyl-L-homocysteine + Menaquinone <=> S-adenosyl-L-methionine + 2-Demethylmenaquinone  (intracellular)
   Genes: Anae109_4204

9. R08774, EC 2.1.1.201
   S-adenosyl-L-homocysteine + 2-Polyprenyl-3-methyl-6-methoxy-1,4-benzoquinone <=> S-adenosyl-L-methionine + 2-Polyprenyl-6-methoxy-1,4-benzoquinone  (intracellular)
   Genes: Anae109_4204

10. methyltransferase, EC 2.1.1.163, 2.1.1.201
   H(+) + S-adenosyl-L-homocysteine + 2-Octaprenyl-3-methyl-6-methoxy-1,4-benzoquinone <=> S-adenosyl-L-methionine + 6-methoxy-2-octaprenyl-1,4-benzoquinone  (intracellular)
   Genes: Anae109_4204

11. S-adenosyl-L-methionine:3-(all-trans-octaprenyl)benzene-1,2-diol 2-O-methyltransferase, EC 2.1.1.222, 2.1.1.64
   H(+) + 2-methoxy-6-(all-trans-octaprenyl)phenol + S-adenosyl-L-homocysteine <=> S-adenosyl-L-methionine + 3-(all-trans-octaprenyl)benzene-1,2-diol  (intracellular)
   Genes: MetaCyc_GHMT_3286_MONOMER

12. Polyisopentenylpyrolinate:4-hydroxybenzoate nonaprenyltransferase, EC 2.5.1.-, 2.5.1.39
   H(+) + diphosphate(3-) + 4-Hydroxy-3-polyprenylbenzoate <=> 4-hydroxybenzoate + all-trans-Polyprenyl diphosphate  (intracellular)
   Genes: Anae109_4209

13. all-trans-octaprenyl-diphosphate:4-hydroxybenzoate 3-octaprenyltransferase, EC 2.5.1.-, 2.5.1.39
   4-hydroxybenzoate + all-trans-Octaprenyl diphosphate <=> diphosphate(3-) + 4-hydroxy-3-octaprenylbenzoate  (intracellular)
   Genes: Anae109_4209

14. solanesyl-diphosphate:4-hydroxybenzoate nonaprenyltransferase, EC 2.5.1.39
   H(+) + diphosphate(3-) + nonaprenyl-4-hydroxybenzoate <=> 4-hydroxybenzoate + Solanesyl diphosphate  (intracellular)

15. R05616, EC 2.5.1.-, 2.5.1.39
   all-trans-Hexaprenyl diphosphate + 4-hydroxybenzoate <=> diphosphate(3-) + 3-hexaprenyl-4-hydroxybenzoate  (intracellular)

Genes: Anae109_2106, MetaCyc_GHMT_2122_MONOMER, Anae109_4203, Anae109_4205, MetaCyc_GHMT_4256_MONOMER, MetaCyc_GHMT_4258_MONOMER, Anae109_3484, MetaCyc_GHMT_3530_MONOMER, Anae109_4209, Anae109_4204, Anae109_2066, Anae109_0323, Anae109_2310, MetaCyc_GHMT_2082_MONOMER, MetaCyc_GHMT_3286_MONOMER